EMBL GEMs Thiobacimonas profunda JLT2016: Glyoxylate Metabolism
Organism: Thiobacimonas profunda JLT2016
3 reactions and 5 genes.
The model file names no subsystems; reactions are grouped by the subsystem or pathway that their identifiers have in BiGG, VMH, KEGG or MetaCyc, so a group may be only a fragment of its pathway.

reaction | equation | compartment | EC | gene rule | PMID
Glyoxalate carboligase | 2 Glyoxylate + H+ -> 2-Hydroxy-3-oxopropanoate + CO2 | cytosol | 4.1.1.47 | WP_076622515.1 | -
Glycolate dehydrogenase (NAD) | Glyoxylate + H+ + NADH -> Glycolate + NAD+ | cytosol | 1.1.1.79 | WP_076622432.1 or WP_076624075.1 or WP_083697797.1 or WP_083697800.1 | -
Glycolate dehydrogenase (NADP) | Glyoxylate + H+ + NADPH -> Glycolate + NADP+ | cytosol | 1.1.1.79 | WP_076622432.1 or WP_076624075.1 or WP_083697797.1 or WP_083697800.1 | -